Gut microbiome atlas model msp_0963c: Selenocompound metabolism
Organism: Campylobacter hominis (metagenomic species pangenome msp_0963c)
3 reactions.
The model file names no subsystems; reactions are grouped by the subsystem or pathway that their identifiers have in BiGG, VMH, KEGG or MetaCyc, so a group may be only a fragment of its pathway.

1. Hydrogen selenide:NADP+ oxidoreductase (rxn11571), EC 1.8.1.-
   3 NADPH + 3 H+ + Selenite → 3 H2O + 3 NADP + Selenide  (cytosol)

2. ATP:selenide, water phosphotransferase (rxn02569), EC 2.7.9.3
   H2O + ATP + Selenide ⇌ Phosphate + AMP + 2 H+ + Selenophosphate  (cytosol)

3. selenocysteine synthase (rxn09244), EC 2.9.1.1
   2 H+ + Selenophosphate + L-Seryl-tRNA(Sec) ⇌ Phosphate + L-Selenocysteinyl-tRNA(Sec)  (cytosol)